Cysteine and methionine metabolism in an organism or community that the file does not name
Subsystem of bin45.mdl (vicru93/Community-scale-metabolic-modelling-in-AD), a genome-scale metabolic model of an organism or community that the file does not name. It holds 15 reactions and 29 genes.
The model file names no subsystems; reactions are grouped by the subsystem or pathway that their identifiers have in BiGG, VMH, KEGG or MetaCyc, so a group may be only a fragment of its pathway.

- Acetyl-CoA + L-Serine → CoA + O-Acetyl-L-serine in the cytosol. acetyl-CoA:L-serine O-acetyltransferase (EC 2.3.1.30), encoded by bin45_IDBA_re-assembly_contigs.fa_assembly.RAST.CDS.848 and bin45_IDBA_re-assembly_contigs.fa_assembly.RAST.CDS.848_mRNA.
- H2S + O-Acetyl-L-serine → Acetate + L-Cysteine in the cytosol. O3-acetyl-L-serine:hydrogen-sulfide 2-amino-2-carboxyethyltransferase (EC 2.5.1.65, 2.5.1.47), encoded by bin45_IDBA_re-assembly_contigs.fa_assembly.RAST.CDS.1958 and bin45_IDBA_re-assembly_contigs.fa_assembly.RAST.CDS.1938 and bin45_IDBA_re-assembly_contigs.fa_assembly.RAST.CDS.1958_mRNA and bin45_IDBA_re-assembly_contigs.fa_assembly.RAST.CDS.1938_mRNA.
- 2-Oxoglutarate + L-Cysteine ⇌ L-Glutamate + Mercaptopyruvate in the cytosol. L-Cysteine:2-oxoglutarate aminotransferase (EC 2.6.1.3, 2.6.1.1), encoded by bin45_IDBA_re-assembly_contigs.fa_assembly.RAST.CDS.491_mRNA and bin45_IDBA_re-assembly_contigs.fa_assembly.RAST.CDS.1969_mRNA and bin45_IDBA_re-assembly_contigs.fa_assembly.RAST.CDS.491 and bin45_IDBA_re-assembly_contigs.fa_assembly.RAST.CDS.1969 and bin45_IDBA_re-assembly_contigs.fa_assembly.RAST.CDS.85.
- 2-Oxoglutarate + L-Cysteate ⇌ L-Glutamate + 3-Sulfopyruvate in the cytosol. L-Cysteate:2-oxoglutarate aminotransferase (EC 2.6.1.1), encoded by bin45_IDBA_re-assembly_contigs.fa_assembly.RAST.CDS.491_mRNA and bin45_IDBA_re-assembly_contigs.fa_assembly.RAST.CDS.1969_mRNA and bin45_IDBA_re-assembly_contigs.fa_assembly.RAST.CDS.491 and bin45_IDBA_re-assembly_contigs.fa_assembly.RAST.CDS.1969 and bin45_IDBA_re-assembly_contigs.fa_assembly.RAST.CDS.85.
- L-Cysteine + O-Succinyl-L-homoserine → Succinate + H+ + (2R)-2-azaniumyl-4-{[(2R)-2-azaniumyl-2-carboxylatoethyl]sulfanyl}butanoate in the cytosol. O-Succinyl-L-homoserine succinate-lyase (adding cysteine) (EC 2.5.1.48, 4.2.99.9), encoded by bin45_IDBA_re-assembly_contigs.fa_assembly.RAST.CDS.892 and bin45_IDBA_re-assembly_contigs.fa_assembly.RAST.CDS.1937.
- H2S2O3 + O-Acetyl-L-homoserine + trdrd → Acetate + H+ + Sulfite + Homocysteine + trdox in the cytosol. O-acetyl-L-homoserine acetate-lyase (L-homocysteine forming), encoded by bin45_IDBA_re-assembly_contigs.fa_assembly.RAST.CDS.892 and bin45_IDBA_re-assembly_contigs.fa_assembly.RAST.CDS.1937.
- Homocysteine + 5-Methyltetrahydrofolate ⇌ L-Methionine + Tetrahydrofolate in the cytosol. 5-Methyltetrahydrofolate:L-homocysteine S-methyltransferase (EC 2.1.1.13), encoded by (bin45_IDBA_re-assembly_contigs.fa_assembly.RAST.CDS.562_mRNA and bin45_IDBA_re-assembly_contigs.fa_assembly.RAST.CDS.415 and bin45_IDBA_re-assembly_contigs.fa_assembly.RAST.CDS.415_mRNA and bin45_IDBA_re-assembly_contigs.fa_assembly.RAST.CDS.562) or (bin45_IDBA_re-assembly_contigs.fa_assembly.RAST.CDS.414 and bin45_IDBA_re-assembly_contigs.fa_assembly.RAST.CDS.414_mRNA).
- H2O + ATP + L-Methionine → Phosphate + PPi + S-Adenosyl-L-methionine + H+ in the cytosol. ATP:L-methionine S-adenosyltransferase (EC 2.5.1.6), encoded by bin45_IDBA_re-assembly_contigs.fa_assembly.RAST.CDS.1685 and bin45_IDBA_re-assembly_contigs.fa_assembly.RAST.CDS.1685_mRNA.
- S-Adenosyl-L-methionine + H+ → CO2 + S-Adenosylmethioninamine in the cytosol. S-adenosyl-L-methionine carboxy-lyase [(5-deoxy-5-adenosyl)(3-aminopropyl)methylsulfonium-forming] (EC 4.1.1.50), encoded by bin45_IDBA_re-assembly_contigs.fa_assembly.RAST.CDS.499.
- Putrescine + S-Adenosylmethioninamine → H+ + 5-Methylthioadenosine + Spermidine in the cytosol. S-Adenosylmethioninamine:putrescine 3-aminopropyltransferase (EC 2.5.1.16), encoded by bin45_IDBA_re-assembly_contigs.fa_assembly.RAST.CDS.497_mRNA and bin45_IDBA_re-assembly_contigs.fa_assembly.RAST.CDS.1656 and bin45_IDBA_re-assembly_contigs.fa_assembly.RAST.CDS.1656_mRNA and bin45_IDBA_re-assembly_contigs.fa_assembly.RAST.CDS.497.
- H2S + O-Acetyl-L-homoserine → Acetate + Homocysteine in the cytosol. O-acetyl-L-homoserine:hydrogen sulfide S-(3-amino-3-carboxypropyl)transferase (EC 4.2.99.10, 2.5.1.49), encoded by bin45_IDBA_re-assembly_contigs.fa_assembly.RAST.CDS.892 and bin45_IDBA_re-assembly_contigs.fa_assembly.RAST.CDS.1937.
- Succinyl-CoA + L-Homoserine → CoA + O-Succinyl-L-homoserine in the cytosol. Succinyl-CoA:L-homoserine O-succinyltransferase (EC 2.3.1.46), encoded by bin45_IDBA_re-assembly_contigs.fa_assembly.RAST.CDS.1038 and bin45_IDBA_re-assembly_contigs.fa_assembly.RAST.CDS.1038_mRNA.
- H2S + O-Succinyl-L-homoserine → Succinate + Homocysteine in the cytosol. O4-succinyl-L-homoserine:hydrogen sulfide S-(3-amino-3-carboxypropyl)transferase (EC 2.5.1.48, 2.5.1.-), encoded by bin45_IDBA_re-assembly_contigs.fa_assembly.RAST.CDS.892 and bin45_IDBA_re-assembly_contigs.fa_assembly.RAST.CDS.1937.
- S-Ribosylhomocysteine → Homocysteine + N-(3-Oxododecanoyl)homoserine lactone in the cytosol. S-(5-deoxy-D-ribos-5-yl)-L-homocysteine homocysteine-lyase[(4S)-4,5-dihydroxypentan-2,3-dione-forming] (EC 4.4.1.21), encoded by bin45_IDBA_re-assembly_contigs.fa_assembly.RAST.CDS.1773.
- H2O + S-Adenosyl-homocysteine → Homocysteine + Adenosine in the cytosol. S-Adenosyl-L-homocysteine hydrolase (EC 3.3.1.1), no gene assigned.

Genes: bin45_IDBA_re-assembly_contigs.fa_assembly.RAST.CDS.848, bin45_IDBA_re-assembly_contigs.fa_assembly.RAST.CDS.848_mRNA, bin45_IDBA_re-assembly_contigs.fa_assembly.RAST.CDS.1958, bin45_IDBA_re-assembly_contigs.fa_assembly.RAST.CDS.1938, bin45_IDBA_re-assembly_contigs.fa_assembly.RAST.CDS.1958_mRNA, bin45_IDBA_re-assembly_contigs.fa_assembly.RAST.CDS.1938_mRNA, bin45_IDBA_re-assembly_contigs.fa_assembly.RAST.CDS.892, bin45_IDBA_re-assembly_contigs.fa_assembly.RAST.CDS.1937, bin45_IDBA_re-assembly_contigs.fa_assembly.RAST.CDS.1685, bin45_IDBA_re-assembly_contigs.fa_assembly.RAST.CDS.1685_mRNA, bin45_IDBA_re-assembly_contigs.fa_assembly.RAST.CDS.491_mRNA, bin45_IDBA_re-assembly_contigs.fa_assembly.RAST.CDS.1969_mRNA, bin45_IDBA_re-assembly_contigs.fa_assembly.RAST.CDS.491, bin45_IDBA_re-assembly_contigs.fa_assembly.RAST.CDS.1969, bin45_IDBA_re-assembly_contigs.fa_assembly.RAST.CDS.85, bin45_IDBA_re-assembly_contigs.fa_assembly.RAST.CDS.562_mRNA, bin45_IDBA_re-assembly_contigs.fa_assembly.RAST.CDS.415, bin45_IDBA_re-assembly_contigs.fa_assembly.RAST.CDS.415_mRNA, bin45_IDBA_re-assembly_contigs.fa_assembly.RAST.CDS.562, bin45_IDBA_re-assembly_contigs.fa_assembly.RAST.CDS.414, bin45_IDBA_re-assembly_contigs.fa_assembly.RAST.CDS.414_mRNA, bin45_IDBA_re-assembly_contigs.fa_assembly.RAST.CDS.497_mRNA, bin45_IDBA_re-assembly_contigs.fa_assembly.RAST.CDS.1656, bin45_IDBA_re-assembly_contigs.fa_assembly.RAST.CDS.1656_mRNA, bin45_IDBA_re-assembly_contigs.fa_assembly.RAST.CDS.497, bin45_IDBA_re-assembly_contigs.fa_assembly.RAST.CDS.1038, bin45_IDBA_re-assembly_contigs.fa_assembly.RAST.CDS.1038_mRNA, bin45_IDBA_re-assembly_contigs.fa_assembly.RAST.CDS.499, bin45_IDBA_re-assembly_contigs.fa_assembly.RAST.CDS.1773